Citric acid cycle in Klebsiella pneumoniae subsp pneumoniae KPNIH20
Subsystem of AGORA2 Klebsiella pneumoniae subsp pneumoniae KPNIH20, a genome-scale metabolic model of Klebsiella pneumoniae subsp pneumoniae KPNIH20, version 2.01. It holds 25 reactions and 42 genes.
Reactions are grouped by the subsystem they have in other AGORA2 strains.

1. aconitase (half-reaction A, Citrate hydro-lyase), EC 4.2.1.3
   Citrate <=> cis-Aconitate + H2O  (cytoplasm)
   Genes: KPNIH20_RS19990 or (KPNIH20_RS08555 and unknown gene)

2. aconitase (half-reaction B, Isocitrate hydro-lyase), EC 4.2.1.3
   cis-Aconitate + H2O <=> Isocitrate  (cytoplasm)
   Genes: KPNIH20_RS19990 or (KPNIH20_RS08555 and unknown gene)

3. isocitrate dehydrogenase NAD irreversible
   Isocitrate + NAD+ => 2-Oxoglutarate + CO2 + NADH  (cytoplasm)

4. 2-oxoglutarate dehydrogenase, EC 1.2.4.2
   2-Oxoglutarate + H+ + Thiamine diphosphate => 3-Carboxy-1-hydroxypropyl-ThPP + CO2  (cytoplasm)
   Genes: 1128954.3.478_12.peg or 1128954.3.479_11.peg

5. 3-Carboxy-1-hydroxypropyl-ThPP:lipoamide, EC 1.2.4.2
   3-Carboxy-1-hydroxypropyl-ThPP + lipoamide <=> S-Succinyldihydrolipoamide + Thiamine diphosphate  (cytoplasm)
   Genes: 1128954.3.478_12.peg or 1128954.3.479_11.peg

6. Isocitrate Dehydrogenase (NADP), EC 1.1.1.42
   Isocitrate + NADP+ => 2-Oxoglutarate + CO2 + NADPH  (cytoplasm)
   Genes: 1128954.3.2375_7.peg

7. Isocitrate lyase, EC 4.1.3.1
   Isocitrate => glyoxylate + Succinate  (cytoplasm)
   Genes: 1128954.3.3588_41.peg

8. succinate dehydrogenase
   FAD + Succinate => FADH2 + Fumarate  (cytoplasm)

9. fumarate reductase, EC 1.3.99.1
   Fumarate + Menaquinol 8 => Menaquinone 8 + Succinate  (cytoplasm)
   Genes: 1128954.3.3451_22.peg or 1128954.3.3452_23.peg or 1128954.3.3453_24.peg or 1128954.3.3454_26.peg or 1128954.3.481_22.peg

10. Malate dehydrogenase (menaquinone 8 as acceptor), EC 1.1.5.4
   L-malate + Menaquinone 8 => Menaquinol 8 + Oxaloacetate  (cytoplasm)
   Genes: 1128954.3.127_40.peg or 1128954.3.4687_40.peg

11. Malate Dehydrogenase, EC 1.1.1.299, 1.1.1.37
   L-malate + NAD+ <=> H+ + NADH + Oxaloacetate  (cytoplasm)
   Genes: 1128954.3.1234_38.peg

12. Oxaloacetate synthase, reversible, EC 2.3.3.1, 2.3.3.3, 4.1.3.7
   Citrate + CoA + H+ <=> Acetyl-CoA + H2O + Oxaloacetate  (cytoplasm)
   Genes: 1128954.3.3688.peg or 1128954.3.485.peg

13. phosphoenolpyruvate carboxykinase, EC 4.1.1.49
   ATP + Oxaloacetate => ADP + CO2 + Phosphoenolpyruvate  (cytoplasm)
   Genes: KPNIH20_RS16845 or KPNIH20_RS17555

14. succinate dehydrogenase (irreversible) (menaquinone8)
   Menaquinone 8 + Succinate => Fumarate + Menaquinol 8  (cytoplasm)
   Genes: 1128954.3.483_33.peg or 1128954.3.484_29.peg

15. fumarate reductase, EC 1.3.99.1
   2-Demethylmenaquinol 8 + Fumarate => 2-Demethylmenaquinone 8 + Succinate  (cytoplasm)
   Genes: 1128954.3.3451_22.peg or 1128954.3.3452_23.peg or 1128954.3.3453_24.peg or 1128954.3.3454_26.peg or 1128954.3.481_22.peg

16. succinate dehydrogenase (irreversible), EC 1.3.5.2
   Ubiquinone-8 + Succinate => Fumarate + Ubiquinol-8  (cytoplasm)
   Genes: 1128954.3.483_33.peg or 1128954.3.484_29.peg

17. fumarate reductase, EC 1.3.99.1
   Fumarate + Ubiquinol-8 => Ubiquinone-8 + Succinate  (cytoplasm)

18. succinyl-CoA synthetase (ADP-forming), EC 6.2.1.5
   ATP + CoA + Succinate <=> ADP + phosphate + Succinyl-CoA  (cytoplasm)
   Genes: 1128954.3.476_20.peg or 1128954.3.477_21.peg

19. succinyl-CoA:enzyme N6-(dihydrolipoyl)lysine S-succinyltransferase, irreversible
   dihydrolipoamide + Succinyl-CoA => S-Succinyldihydrolipoamide + CoA  (cytoplasm)
   Genes: 1128954.3.478_12.peg or 1128954.3.479_11.peg

20. Fumarase, EC 4.2.1.2
   Fumarate + H2O <=> L-malate  (cytoplasm)
   Genes: 1128954.3.2705_35.peg or 1128954.3.2737_36.peg or 1128954.3.2738_34.peg

21. (S)-Malate:FAD oxidoreductase, irreversible
   FAD + L-malate => FADH2 + Oxaloacetate  (cytoplasm)
   Genes: KPNIH20_RS26665 or WP_002912994.1 or WP_004152242.1 or KPNIH20_RS04810

22. Malate dehydrogenase (ubiquinone 8 as acceptor), EC 1.1.5.4
   L-malate + Ubiquinone-8 => Oxaloacetate + Ubiquinol-8  (cytoplasm)
   Genes: 1128954.3.127_40.peg or 1128954.3.4687_40.peg

23. malic enzyme (NAD), EC 1.1.1.38
   L-malate + NAD+ => CO2 + NADH + Pyruvate  (cytoplasm)
   Genes: WP_002906125.1 or KPNIH20_RS11920

24. Citrate Lyase, EC 4.1.3.6
   Citrate => Acetate + Oxaloacetate  (cytoplasm)
   Genes: KPNIH20_RS20425 or KPNIH20_RS20420 or KPNIH20_RS20430

25. succinate dehyrdogenase, EC 1.3.99.1
   FADH2 + Ubiquinone-8 <=> FAD + Ubiquinol-8  (cytoplasm)
   Genes: ((WP_002894951.1 or KPNIH20_RS10735 or KPNIH20_RS24965 or KPNIH20_RS00425) and (KPNIH20_RS10730 or KPNIH20_RS24970)) or KPNIH20_RS24955 or KPNIH20_RS24960